MAGs_co_5657 (ParkinsonLab/ChickenGIT_modeling): glycine betaine degradation I
Organism: an organism or community that the file does not name
5 reactions and 1 gene.

- L-Serine => NH3 + Pyruvate in the cytosol. L-serine ammonia-lyase (EC 4.3.1.17, 4.2.1.13), no gene assigned.
- L-Serine <=> H2O + Dehydroalanine in the cytosol. L-Serine hydro-lyase (deaminating) (EC 4.3.1.17, 4.2.1.13), no gene assigned.
- H2O + Dehydroalanine => NH3 + Pyruvate in the cytosol. 2-Aminoacrylate aminohydrolase (EC 4.3.1.17, 4.2.1.13), no gene assigned.
- H2O + Glycine + 5-10-Methylenetetrahydrofolate <=> L-Serine + Tetrahydrofolate in the cytosol. 5,10-Methylenetetrahydrofolate:glycine hydroxymethyltransferase (EC 2.1.2.1), encoded by MAGs_co_5657_fna2_173898_172645.
- L-Serine + H4MPT => H2O + Glycine + 5,10-Methylenetetrahydromethanopterin in the cytosol. 5,10-methylenetetrahydromethanopterin:glycine hydroxymethyltransferase (EC 2.1.2.1), encoded by MAGs_co_5657_fna2_173898_172645. Closed in the default model.